Escherichia_6 (cgj-tang/MAMBO_MCMC_run): Reactions with no subsystem (part 2 of 3)
Organism: an organism or community that the file does not name
444 reactions and 269 genes.

- L-Serine + CDP-1,2-diisoheptadecanoylglycerol → CMP + H+ + Diisoheptadecanoylphosphatidylserine in the cytosol_0. isoheptadecanoyl-CDPdiacylglycerol-serine O-phosphatidyltransferase (EC 2.7.8.8), encoded by kb|g.3205.peg.4834.
- 2 H+ + Diisoheptadecanoylphosphatidylserine ⇌ CO2 + Diisoheptadecanoylphosphatidylethanolamine in the cytosol_0. isoheptadecanoyl-phosphatidylserine decarboxylase (EC 4.1.1.65), encoded by kb|g.3205.peg.1952.
- Glycerol-3-phosphate + fa11coa → CoA + 1-isoheptadecanoyl-sn-glycerol 3-phosphate in the cytosol_0. isoheptadecanoyl-glycerol-3-phosphate O-acyltransferase (EC 2.3.1.15), encoded by ((kb|g.3205.peg.3872) and (kb|g.3205.peg.1249)) or (kb|g.3205.peg.1468).
- NADPH + H+ + 4-methyl-3-oxo-hexanoyl-ACP ⇌ NADP + 4-methyl-3-hydroxy-hexanoyl-ACP in the cytosol_0. 4-methyl-3-oxo-hexanoyl-ACP:NADP+ oxidoreductase (EC 1.1.1.0), encoded by (kb|g.3205.peg.726) or (kb|g.3205.peg.1140).
- 4-methyl-3-hydroxy-hexanoyl-ACP ⇌ H2O + 4-methyl-trans-hex-2-enoyl-ACP in the cytosol_0. 4-methyl-3-hydroxy-hexanoyl-ACP hydro-lyase (EC 4.2.1.0), encoded by kb|g.3205.peg.2026.
- NADH + H+ + 4-methyl-trans-hex-2-enoyl-ACP → NAD + 4-methyl-hexanoyl-ACP in the cytosol_0. 4-methyl-trans-hex-2-enoyl-ACP:NAD+ oxidoreductase (A-specific) (EC 1.3.1.0), encoded by kb|g.3205.peg.433.
- H+ + Malonyl-acyl-carrierprotein- + 4-methyl-hexanoyl-ACP → CO2 + ACP + 6-methyl-3-oxo-octanoyl-ACP in the cytosol_0. 4-methyl-hexanoyl-ACP:malonyl-[acyl-carrier-protein] C-acyltransferase (decarboxylating) (EC 2.3.1.0), encoded by (kb|g.3205.peg.1330) and (kb|g.3205.peg.1614).
- NADPH + H+ + 6-methyl-3-oxo-octanoyl-ACP ⇌ NADP + 6-methyl-3-hydroxy-octanoyl-ACP in the cytosol_0. 6-methyl-3-oxo-octanoyl-ACP:NADP+ oxidoreductase (EC 1.1.1.0), encoded by (kb|g.3205.peg.726) or (kb|g.3205.peg.1140).
- 6-methyl-3-hydroxy-octanoyl-ACP ⇌ H2O + 6-methyl-trans-oct-2-enoyl-ACP in the cytosol_0. 6-methyl-3-hydroxy-octanoyl-ACP hydro-lyase (EC 4.2.1.0), encoded by kb|g.3205.peg.2026.
- NADH + H+ + 6-methyl-trans-oct-2-enoyl-ACP → NAD + 6-methyl-octanoyl-ACP in the cytosol_0. 6-methyl-trans-oct-2-enoyl-ACP:NAD+ oxidoreductase (A-specific) (EC 1.3.1.0), encoded by kb|g.3205.peg.433.
- H+ + Malonyl-acyl-carrierprotein- + 6-methyl-octanoyl-ACP → CO2 + ACP + 8-methyl-3-oxo-decanoyl-ACP in the cytosol_0. 6-methyl-octanoyl-ACP:malonyl-[acyl-carrier-protein] C-acyltransferase (decarboxylating) (EC 2.3.1.0), encoded by (kb|g.3205.peg.1330) and (kb|g.3205.peg.1614).
- NADPH + H+ + 8-methyl-3-oxo-decanoyl-ACP ⇌ NADP + 8-methyl-3-hydroxy-decanoyl-ACP in the cytosol_0. 8-methyl-3-oxo-decanoyl-ACP:NADP+ oxidoreductase (EC 1.1.1.0), encoded by (kb|g.3205.peg.726) or (kb|g.3205.peg.1140).
- 8-methyl-3-hydroxy-decanoyl-ACP ⇌ H2O + 8-methyl-trans-dec-2-enoyl-ACP in the cytosol_0. 8-methyl-3-hydroxy-decanoyl-ACP hydro-lyase (EC 4.2.1.0), encoded by kb|g.3205.peg.2026.
- NADH + H+ + 8-methyl-trans-dec-2-enoyl-ACP → NAD + 8-methyl-decanoyl-ACP in the cytosol_0. 8-methyl-trans-dec-2-enoyl-ACP:NAD+ oxidoreductase (A-specific) (EC 1.3.1.0), encoded by kb|g.3205.peg.433.
- H+ + Malonyl-acyl-carrierprotein- + 8-methyl-decanoyl-ACP → CO2 + ACP + 10-methyl-3-oxo-dodecanoyl-ACP in the cytosol_0. 8-methyl-decanoyl-ACP:malonyl-[acyl-carrier-protein] C-acyltransferase (decarboxylating) (EC 2.3.1.0), encoded by (kb|g.3205.peg.1330) and (kb|g.3205.peg.1614).
- NADPH + H+ + 10-methyl-3-oxo-dodecanoyl-ACP ⇌ NADP + 10-methyl-3-hydroxy-dodecanoyl-ACP in the cytosol_0. 10-methyl-3-oxo-dodecanoyl-ACP:NADP+ oxidoreductase (EC 1.1.1.0), encoded by (kb|g.3205.peg.726) or (kb|g.3205.peg.1140).
- 10-methyl-3-hydroxy-dodecanoyl-ACP ⇌ H2O + 10-methyl-trans-dodec-2-enoyl-ACP in the cytosol_0. 10-methyl-3-hydroxy-dodecanoyl-ACP hydro-lyase (EC 4.2.1.0), encoded by kb|g.3205.peg.2026.
- NADH + H+ + 10-methyl-trans-dodec-2-enoyl-ACP → NAD + 10-methyl-dodecanoyl-ACP in the cytosol_0. 10-methyl-trans-dodec-2-enoyl-ACP:NAD+ oxidoreductase (A-specific) (EC 1.3.1.0), encoded by kb|g.3205.peg.433.
- H+ + Malonyl-acyl-carrierprotein- + 10-methyl-dodecanoyl-ACP → CO2 + ACP + 12-methyl-3-oxo-tetra-decanoyl-ACP in the cytosol_0. 10-methyl-dodecanoyl-ACP:malonyl-[acyl-carrier-protein] C-acyltransferase (decarboxylating) (EC 2.3.1.0), encoded by (kb|g.3205.peg.1330) and (kb|g.3205.peg.1614).
- NADPH + H+ + 12-methyl-3-oxo-tetra-decanoyl-ACP ⇌ NADP + 12-methyl-3-hydroxy-tetra-decanoyl-ACP in the cytosol_0. 12-methyl-3-oxo-tetra-decanoyl-ACP:NADP+ oxidoreductase (EC 1.1.1.0), encoded by (kb|g.3205.peg.726) or (kb|g.3205.peg.1140).
- 12-methyl-3-hydroxy-tetra-decanoyl-ACP ⇌ H2O + 12-methyl-trans-tetra-dec-2-enoyl-ACP in the cytosol_0. 12-methyl-3-hydroxy-tetra-decanoyl-ACP hydro-lyase (EC 4.2.1.0), encoded by kb|g.3205.peg.2026.
- NADH + H+ + 12-methyl-trans-tetra-dec-2-enoyl-ACP → NAD + 12-methyl-tetra-decanoyl-ACP in the cytosol_0. 12-methyl-trans-tetra-dec-2-enoyl-ACP:NAD+ oxidoreductase (A-specific) (EC 1.3.1.0), encoded by kb|g.3205.peg.433.
- H+ + Malonyl-acyl-carrierprotein- + 12-methyl-tetra-decanoyl-ACP → CO2 + ACP + 14-methyl-3-oxo-hexa-decanoyl-ACP in the cytosol_0. 12-methyl-tetra-decanoyl-ACP:malonyl-[acyl-carrier-protein] C-acyltransferase (decarboxylating) (EC 2.3.1.0), encoded by (kb|g.3205.peg.1330) and (kb|g.3205.peg.1614).
- NADPH + H+ + 14-methyl-3-oxo-hexa-decanoyl-ACP ⇌ NADP + 14-methyl-3-hydroxy-hexa-decanoyl-ACP in the cytosol_0. 14-methyl-3-oxo-hexa-decanoyl-ACP:NADP+ oxidoreductase (EC 1.1.1.0), encoded by (kb|g.3205.peg.726) or (kb|g.3205.peg.1140).
- 14-methyl-3-hydroxy-hexa-decanoyl-ACP ⇌ H2O + 14-methyl-trans-hexa-dec-2-enoyl-ACP in the cytosol_0. 14-methyl-3-hydroxy-hexa-decanoyl-ACP hydro-lyase (EC 4.2.1.0), encoded by kb|g.3205.peg.2026.
- NADH + H+ + 14-methyl-trans-hexa-dec-2-enoyl-ACP → NAD + 14-methyl-hexa-decanoyl-ACP in the cytosol_0. 14-methyl-trans-hexa-dec-2-enoyl-ACP:NAD+ oxidoreductase (A-specific) (EC 1.3.1.0), encoded by kb|g.3205.peg.433.
- NADPH + H+ + 5-methyl-3-oxo-hexanoyl-ACP ⇌ NADP + 5-methyl-3-hydroxy-hexanoyl-ACP in the cytosol_0. 5-methyl-3-oxo-hexanoyl-ACP:NADP+ oxidoreductase (EC 1.1.1.0), encoded by (kb|g.3205.peg.726) or (kb|g.3205.peg.1140).
- 5-methyl-3-hydroxy-hexanoyl-ACP ⇌ H2O + 5-methyl-trans-hex-2-enoyl-ACP in the cytosol_0. 5-methyl-3-hydroxy-hexanoyl-ACP hydro-lyase (EC 4.2.1.0), encoded by kb|g.3205.peg.2026.
- NADH + H+ + 5-methyl-trans-hex-2-enoyl-ACP → NAD + 5-methyl-hexanoyl-ACP in the cytosol_0. 5-methyl-trans-hex-2-enoyl-ACP:NAD+ oxidoreductase (A-specific) (EC 1.3.1.0), encoded by kb|g.3205.peg.433.
- H+ + Malonyl-acyl-carrierprotein- + 5-methyl-hexanoyl-ACP → CO2 + ACP + 7-methyl-3-oxo-octanoyl-ACP in the cytosol_0. 5-methyl-hexanoyl-ACP:malonyl-[acyl-carrier-protein] C-acyltransferase (decarboxylating) (EC 2.3.1.0), encoded by (kb|g.3205.peg.1330) and (kb|g.3205.peg.1614).
- NADPH + H+ + 7-methyl-3-oxo-octanoyl-ACP ⇌ NADP + 7-methyl-3-hydroxy-octanoyl-ACP in the cytosol_0. 7-methyl-3-oxo-octanoyl-ACP:NADP+ oxidoreductase (EC 1.1.1.0), encoded by (kb|g.3205.peg.726) or (kb|g.3205.peg.1140).
- 7-methyl-3-hydroxy-octanoyl-ACP ⇌ H2O + 7-methyl-trans-oct-2-enoyl-ACP in the cytosol_0. 7-methyl-3-hydroxy-octanoyl-ACP hydro-lyase (EC 4.2.1.0), encoded by kb|g.3205.peg.2026.
- NADH + H+ + 7-methyl-trans-oct-2-enoyl-ACP → NAD + 7-methyl-octanoyl-ACP in the cytosol_0. 7-methyl-trans-oct-2-enoyl-ACP:NAD+ oxidoreductase (A-specific) (EC 1.3.1.0), encoded by kb|g.3205.peg.433.
- H+ + Malonyl-acyl-carrierprotein- + 7-methyl-octanoyl-ACP → CO2 + ACP + 9-methyl-3-oxo-decanoyl-ACP in the cytosol_0. 7-methyl-octanoyl-ACP:malonyl-[acyl-carrier-protein] C-acyltransferase (decarboxylating) (EC 2.3.1.0), encoded by (kb|g.3205.peg.1330) and (kb|g.3205.peg.1614).
- NADPH + H+ + 9-methyl-3-oxo-decanoyl-ACP ⇌ NADP + 9-methyl-3-hydroxy-decanoyl-ACP in the cytosol_0. 9-methyl-3-oxo-decanoyl-ACP:NADP+ oxidoreductase (EC 1.1.1.0), encoded by (kb|g.3205.peg.726) or (kb|g.3205.peg.1140).
- 9-methyl-3-hydroxy-decanoyl-ACP ⇌ H2O + 9-methyl-trans-dec-2-enoyl-ACP in the cytosol_0. 9-methyl-3-hydroxy-decanoyl-ACP hydro-lyase (EC 4.2.1.0), encoded by kb|g.3205.peg.2026.
- NADH + H+ + 9-methyl-trans-dec-2-enoyl-ACP → NAD + 9-methyl-decanoyl-ACP in the cytosol_0. 9-methyl-trans-dec-2-enoyl-ACP:NAD+ oxidoreductase (A-specific) (EC 1.3.1.0), encoded by kb|g.3205.peg.433.
- H+ + Malonyl-acyl-carrierprotein- + 9-methyl-decanoyl-ACP → CO2 + ACP + 11-methyl-3-oxo-dodecanoyl-ACP in the cytosol_0. 9-methyl-decanoyl-ACP:malonyl-[acyl-carrier-protein] C-acyltransferase (decarboxylating) (EC 2.3.1.0), encoded by (kb|g.3205.peg.1330) and (kb|g.3205.peg.1614).
- NADPH + H+ + 11-methyl-3-oxo-dodecanoyl-ACP ⇌ NADP + 11-methyl-3-hydroxy-dodecanoyl-ACP in the cytosol_0. 11-methyl-3-oxo-dodecanoyl-ACP:NADP+ oxidoreductase (EC 1.1.1.0), encoded by (kb|g.3205.peg.726) or (kb|g.3205.peg.1140).
- 11-methyl-3-hydroxy-dodecanoyl-ACP ⇌ H2O + 11-methyl-trans-dodec-2-enoyl-ACP in the cytosol_0. 11-methyl-3-hydroxy-dodecanoyl-ACP hydro-lyase (EC 4.2.1.0), encoded by kb|g.3205.peg.2026.
- NADH + H+ + 11-methyl-trans-dodec-2-enoyl-ACP → NAD + 11-methyl-dodecanoyl-ACP in the cytosol_0. 11-methyl-trans-dodec-2-enoyl-ACP:NAD+ oxidoreductase (A-specific) (EC 1.3.1.0), encoded by kb|g.3205.peg.433.
- H+ + Malonyl-acyl-carrierprotein- + 11-methyl-dodecanoyl-ACP → CO2 + ACP + 13-methyl-3-oxo-tetra-decanoyl-ACP in the cytosol_0. 11-methyl-dodecanoyl-ACP:malonyl-[acyl-carrier-protein] C-acyltransferase (decarboxylating) (EC 2.3.1.0), encoded by (kb|g.3205.peg.1330) and (kb|g.3205.peg.1614).
- NADPH + H+ + 13-methyl-3-oxo-tetra-decanoyl-ACP ⇌ NADP + 13-methyl-3-hydroxy-tetra-decanoyl-ACP in the cytosol_0. 13-methyl-3-oxo-tetra-decanoyl-ACP:NADP+ oxidoreductase (EC 1.1.1.0), encoded by (kb|g.3205.peg.726) or (kb|g.3205.peg.1140).
- 13-methyl-3-hydroxy-tetra-decanoyl-ACP ⇌ H2O + 13-methyl-trans-tetra-dec-2-enoyl-ACP in the cytosol_0. 13-methyl-3-hydroxy-tetra-decanoyl-ACP hydro-lyase (EC 4.2.1.0), encoded by kb|g.3205.peg.2026.
- NADH + H+ + 13-methyl-trans-tetra-dec-2-enoyl-ACP → NAD + 13-methyl-tetra-decanoyl-ACP in the cytosol_0. 13-methyl-trans-tetra-dec-2-enoyl-ACP:NAD+ oxidoreductase (A-specific) (EC 1.3.1.0), encoded by kb|g.3205.peg.433.
- H+ + Malonyl-acyl-carrierprotein- + 13-methyl-tetra-decanoyl-ACP → CO2 + ACP + 15-methyl-3-oxo-hexa-decanoyl-ACP in the cytosol_0. 13-methyl-tetra-decanoyl-ACP:malonyl-[acyl-carrier-protein] C-acyltransferase (decarboxylating) (EC 2.3.1.0), encoded by (kb|g.3205.peg.1330) and (kb|g.3205.peg.1614).
- NADPH + H+ + 15-methyl-3-oxo-hexa-decanoyl-ACP ⇌ NADP + 15-methyl-3-hydroxy-hexa-decanoyl-ACP in the cytosol_0. 15-methyl-3-oxo-hexa-decanoyl-ACP:NADP+ oxidoreductase (EC 1.1.1.0), encoded by (kb|g.3205.peg.726) or (kb|g.3205.peg.1140).
- 15-methyl-3-hydroxy-hexa-decanoyl-ACP ⇌ H2O + 15-methyl-trans-hexa-dec-2-enoyl-ACP in the cytosol_0. 15-methyl-3-hydroxy-hexa-decanoyl-ACP hydro-lyase (EC 4.2.1.0), encoded by kb|g.3205.peg.2026.
- NADH + H+ + 15-methyl-trans-hexa-dec-2-enoyl-ACP → NAD + 15-methyl-hexa-decanoyl-ACP in the cytosol_0. 15-methyl-trans-hexa-dec-2-enoyl-ACP:NAD+ oxidoreductase (A-specific) (EC 1.3.1.0), encoded by kb|g.3205.peg.433.
- Octadecanoyl-ACP + 1-octadecanoyl-sn-glycerol 3-phosphate → ACP + 1,2-dioctadecanoyl-sn-glycerol 3-phosphate in the cytosol_0. 1-octadecanoyl-sn-glycerol 3-phosphate O-acyltransferase (n-C18:0) (EC 2.3.1.51), encoded by kb|g.3205.peg.3999.
- ATP + 1,2-Diacyl-sn-glycerol dioctadecanoyl ⇌ ADP + 1,2-dioctadecanoyl-sn-glycerol 3-phosphate in the cytosol_0. diacylglycerol kinase (n-C18:0) (EC 2.7.1.107), encoded by kb|g.3205.peg.1980.
- Glycerol-3-phosphate + CDP-1,2-dioctadec-11-enoylglycerol ⇌ CMP + Phosphatidylglycerophosphate dioctadec-11-enoyl in the cytosol_0. Phosphatidylglycerol synthase (n-C18:1) (EC 2.7.8.5), encoded by (kb|g.3205.peg.3190) or (kb|g.3205.peg.2664).
- H2O + Phosphatidylglycerophosphate dioctadec-11-enoyl → Phosphate + H+ + Phosphatidylglycerol dioctadec-11-enoyl in the cytosol_0. phosphatidylglycerol phosphate phosphatase (n-C18:1) (EC 3.1.3.27), encoded by (kb|g.3205.peg.398) or (kb|g.3205.peg.211).
- H2O + Phosphatidylglycerol dioctadec-11-enoyl ⇌ H+ + octadecenoate + 1-Acyl-sn-glycero-3-phosphoglycerol octadec-11-enoyl in the cytosol_0. Phospholipase A2 (phosphatidylglycerol, n-C18:1) (periplasm) (EC 3.1.1.4), encoded by kb|g.3205.peg.2840.
- H2O + 2-Acyl-sn-glycero-3-phosphoglycerol octadec-11-enoyl ⇌ H+ + Glycerophosphoglycerol + octadecenoate in the cytosol_0. Lysophospholipase L2 (2-acylglycerophosphoglycerol, n-C18:1) (EC 3.1.1.5), encoded by kb|g.3205.peg.2103.
- H2O + 1-Acyl-sn-glycero-3-phosphoglycerol hexadec-9-enoyl ⇌ H+ + Glycerophosphoglycerol + hexadecenoate in the cytosol_0. Lysophospholipase L1 (2-acylglycerophosphoglycerol, n-C16:1) (periplasm) (EC 3.1.1.5), encoded by kb|g.3205.peg.2103.
- H2O + 1-Acyl-sn-glycero-3-phosphoglycerol octadec-11-enoyl ⇌ H+ + Glycerophosphoglycerol + octadecenoate in the cytosol_0. Lysophospholipase L1 (2-acylglycerophosphoglycerol, n-C18:1) (periplasm) (EC 3.1.1.5), encoded by kb|g.3205.peg.2103.
- H2O + 1-Acyl-sn-glycero-3-phosphoglycerol tetradec-7-enoyl ⇌ H+ + Glycerophosphoglycerol + tetradecenoate in the cytosol_0. Lysophospholipase L1 (2-acylglycerophosphoglycerol, n-C14:1) (periplasm) (EC 3.1.1.5), encoded by kb|g.3205.peg.2103.
- H2O + Glycerophosphoglycerol → Glycerol-3-phosphate + Glycerol in the cytosol_0. Glycerophosphodiester phosphodiesterase (Glycerophosphoglycerol) (EC 3.1.4.46), encoded by kb|g.3205.peg.1860.
- H2O + 2-dodecanoyl-sn-glycerol 3-phosphate ⇌ H+ + Glycerol-3-phosphate + ddca in the cytosol_0. Lysophospholipase L2 (2-acylglycerophosphotidate, n-C12:0) (EC 3.1.1.5), encoded by kb|g.3205.peg.2103.
- H2O + 2-hexadec-9-enoyl-sn-glycerol 3-phosphate ⇌ H+ + Glycerol-3-phosphate + hexadecenoate in the cytosol_0. Lysophospholipase L2 (2-acylglycerophosphotidate, n-C16:1) (EC 3.1.1.5), encoded by kb|g.3205.peg.2103.
- Glycerol-3-phosphate + Menaquinone 8 → Glycerone-phosphate + Menaquinol 8 in the cytosol_0. glycerol-3-phosphate dehydrogenase (menaquinone-8) (EC 1.1.99.5), encoded by ((kb|g.3205.peg.1708) and ((kb|g.3205.peg.1666) or (kb|g.3205.peg.1457))) or (kb|g.3205.peg.3396).
- H2O + Glycerone-phosphate → Phosphate + H+ + Glycerone in the cytosol_0. Glycerone phosphate phosphohydrolase (alkaline optimum) (EC 3.1.3.1, 3.1.3.2), encoded by kb|g.3205.peg.989.
- H+ + (CH3)3NO + Menaquinol 8 ⇌ H2O + (CH3)3N + Menaquinone 8 in the cytosol_0. Trimethylamine N-oxide reductase (menaquinol 8), encoded by ((kb|g.3205.peg.3330) or (kb|g.3205.peg.2876)) and ((kb|g.3205.peg.3472) or (kb|g.3205.peg.2754) or (kb|g.3205.peg.3354)) and ((kb|g.3205.peg.2510) or (kb|g.3205.peg.3217)).
- H+ + (CH3)3NO + 2-Demethylmenaquinol 8 ⇌ H2O + (CH3)3N + 2-Demethylmenaquinone 8 in the cytosol_0. Trimethylamine N-oxide reductase (demethylmenaquinol 8), encoded by ((kb|g.3205.peg.3330) or (kb|g.3205.peg.2876)) and ((kb|g.3205.peg.3472) or (kb|g.3205.peg.2754) or (kb|g.3205.peg.3354)) and ((kb|g.3205.peg.2510) or (kb|g.3205.peg.3217)).
- Glycolate + 2-Demethylmenaquinone 8 → Glyoxalate + 2-Demethylmenaquinol 8 in the cytosol_0. Glycolate oxidase, encoded by (kb|g.3205.peg.3635) and (kb|g.3205.peg.3210) and (kb|g.3205.peg.3075).
- DMSO + 2-Demethylmenaquinol 8 ⇌ H2O + Methyl sulfide + 2-Demethylmenaquinone 8 in the cytosol_0. Dimethyl sulfoxide reductase (Demethylmenaquinol 8), encoded by ((kb|g.3205.peg.3330) or (kb|g.3205.peg.2876)) and ((kb|g.3205.peg.3472) or (kb|g.3205.peg.2754) or (kb|g.3205.peg.3354)) and ((kb|g.3205.peg.2510) or (kb|g.3205.peg.3217)).
- DMSO + Menaquinol 8 ⇌ H2O + Methyl sulfide + Menaquinone 8 in the cytosol_0. Dimethyl sulfoxide reductase (Menaquinol 8), encoded by ((kb|g.3205.peg.3330) or (kb|g.3205.peg.2876)) and ((kb|g.3205.peg.3472) or (kb|g.3205.peg.2754) or (kb|g.3205.peg.3354)) and ((kb|g.3205.peg.2510) or (kb|g.3205.peg.3217)).
- Fumarate + Menaquinol 8 ⇌ Succinate + Menaquinone 8 in the cytosol_0. fumarate reductase (EC 1.3.99.1), encoded by (((kb|g.3205.peg.4892) or (kb|g.3205.peg.1990)) and ((kb|g.3205.peg.4727) or (kb|g.3205.peg.1266))) or ((kb|g.3205.peg.1342) and (kb|g.3205.peg.4238) and unknown gene and (kb|g.3205.peg.4354) and (kb|g.3205.peg.1551) and unknown gene) or ((kb|g.3205.peg.4727) or (kb|g.3205.peg.1266)).
- 3 Fumarate + ProtoporphyrinogenIX ⇌ 3 Succinate + Protoporphyrin in the cytosol_0. protoporphyrinogen oxidase (anaerobic) (EC 1.3.3.4), encoded by kb|g.3205.peg.2912.
- Fumarate + 2-Demethylmenaquinol 8 ⇌ Succinate + 2-Demethylmenaquinone 8 in the cytosol_0. fumarate reductase (EC 1.3.99.1), encoded by (((kb|g.3205.peg.4892) or (kb|g.3205.peg.1990)) and ((kb|g.3205.peg.4727) or (kb|g.3205.peg.1266))) or ((kb|g.3205.peg.4727) or (kb|g.3205.peg.1266)) or ((kb|g.3205.peg.1342) and (kb|g.3205.peg.4238) and unknown gene and (kb|g.3205.peg.4354) and (kb|g.3205.peg.1551) and unknown gene).
- NADH + H+ + 2-Demethylmenaquinone 8 → NAD + 2-Demethylmenaquinol 8 in the cytosol_0. NADH dehydrogenase (demethylmenaquinone-8 & 0 protons) (EC 1.6.5.2, 1.6.5.3), encoded by kb|g.3205.peg.1744.
- S-Adenosyl-L-methionine + 2-Demethylmenaquinone 8 → S-Adenosyl-homocysteine + H+ + Menaquinone 8 in the cytosol_0. S-adenosylmethione:2-demethylmenaquinone methyltransferase, encoded by kb|g.3205.peg.2574.
- S-Adenosyl-homocysteine + H+ + 5-Methyltetrahydropteroyltri-L-glutamate ⇌ S-Adenosyl-L-methionine + Tetrahydropteroyltri-L-glutamate in the cytosol_0. Methyltransferase (EC 2.1.1.-), encoded by kb|g.3205.peg.2244.
- S-Adenosyl-L-methionine + S + Dethiobiotin → L-Methionine + H+ + BIOT + 5'-Deoxyadenosine in the cytosol_0. Biotin synthase (EC 2.8.1.6), encoded by kb|g.3205.peg.4430.
- NADH + H+ + d-biotin d-sulfoxide ⇌ H2O + NAD + BIOT in the cytosol_0. Biotin sulfoxide reductase, encoded by kb|g.3205.peg.3907.
- S-Adenosyl-L-methionine + trans-Aconitate ⇌ S-Adenosyl-homocysteine + (E)-3-(Methoxycarbonyl)pent-2-enedioate in the cytosol_0. S-adenosyl-L-methionine:(E)-prop-1-ene-1,2,3-tricarboxylate (EC 2.1.1.144), encoded by kb|g.3205.peg.3035.
- S-Adenosyl-homocysteine + H+ + Menaquinone 7 → S-Adenosyl-L-methionine + 2dmmq7 in the cytosol_0. S-adenosylmethione:2-demthylmenaquinone methyltransferase (menaquinone 7), encoded by unknown gene.
- NADH + CO2 + PPi + 2dmmq7 → NAD + 1-4-Dihydroxy-2-naphthoate + all-trans-Heptaprenyl diphosphate in the cytosol_0. DHNAOT7, encoded by unknown gene.
- Isopentenyldiphosphate + all-trans-Heptaprenyl diphosphate → PPi + Farnesylfarnesylgeraniol in the cytosol_0. rxn12008 (EC 2.5.1.-), encoded by unknown gene.
- NADH + H+ + Menaquinone 8 → NAD + Menaquinol 8 in the cytosol_0. NADH dehydrogenase (menaquinone-8 & 0 protons) (EC 1.6.5.3), encoded by kb|g.3205.peg.1744.
- L-Malate + Menaquinone 8 → Oxaloacetate + Menaquinol 8 in the cytosol_0. Malate dehydrogenase (menaquinone 8 as acceptor) (EC 1.1.99.16), encoded by kb|g.3205.peg.1320.
- L-Lactate + Menaquinone 8 → Pyruvate + Menaquinol 8 in the cytosol_0. L-Lactate dehydrogenase (menaquinone) (EC 1.1.2.3), encoded by kb|g.3205.peg.149.
- H2O + FAD + D-Alanine ⇌ NH3 + Pyruvate + FADH2 in the cytosol_0. D-Amino acid dehydrogenase (EC 1.4.99.1), encoded by kb|g.3205.peg.4742.
- H2O + Cystathionine ⇌ NH3 + Pyruvate + Homocysteine in the cytosol_0. Cystathionine L-homocysteine-lyase (deaminating) (EC 4.4.1.8), encoded by kb|g.3205.peg.3930.
- CO2 + Acetyl-CoA + H+ + Reducedferredoxin ⇌ CoA + Pyruvate + Oxidizedferredoxin in the cytosol_0. rxn05938 (EC 1.2.7.1), encoded by kb|g.3205.peg.673.
- TPP + ALCTT ⇌ Pyruvate + 2-Hydroxyethyl-ThPP in the cytosol_0. 2-Acetolactate pyruvate-lyase (carboxylating) (EC 2.2.1.6), encoded by ((kb|g.3205.peg.2440) or (kb|g.3205.peg.4097) or (kb|g.3205.peg.2952)) and ((kb|g.3205.peg.497) or (kb|g.3205.peg.2525) or (kb|g.3205.peg.2321) or (kb|g.3205.peg.4555)).
- 2-Oxobutyrate + 2-Hydroxyethyl-ThPP ⇌ TPP + 2-Aceto-2-hydroxybutanoate in the cytosol_0. (S)-2-Aceto-2-hydroxybutanoate pyruvate-lyase (carboxylating) (EC 2.2.1.6), encoded by ((kb|g.3205.peg.2440) or (kb|g.3205.peg.4097) or (kb|g.3205.peg.2952)) and ((kb|g.3205.peg.497) or (kb|g.3205.peg.2525) or (kb|g.3205.peg.2321) or (kb|g.3205.peg.4555)).
- NADP + H+ + Reducedferredoxin ⇌ NADPH + Oxidizedferredoxin in the cytosol_0. Ferredoxin:NADP+ oxidoreductase (EC 1.18.1.2), encoded by kb|g.3205.peg.42.
- Glycolate + Menaquinone 8 → Glyoxalate + Menaquinol 8 in the cytosol_0. Glycolate oxidase, encoded by (kb|g.3205.peg.3635) and (kb|g.3205.peg.3210) and (kb|g.3205.peg.3075).
- S-Dihydroorotate + Menaquinone 8 → Orotate + Menaquinol 8 in the cytosol_0. dihydroorotic acid (menaquinone-8) (EC 1.3.3.1), encoded by kb|g.3205.peg.2247.
- H2O + 1-octadec-11-enoyl-sn-glycerol 3-phosphate ⇌ H+ + Glycerol-3-phosphate + octadecenoate in the cytosol_0. Lysophospholipase L1 (2-acylglycerophosphotidate, n-C18:1) (periplasm) (EC 3.1.1.5), encoded by kb|g.3205.peg.2103.
- Glycerol-3-phosphate + CDP-1,2-ditetradec-7-enoylglycerol ⇌ CMP + Phosphatidylglycerophosphate ditetradec-7-enoyl in the cytosol_0. Phosphatidylglycerol synthase (n-C14:1) (EC 2.7.8.5), encoded by (kb|g.3205.peg.3190) or (kb|g.3205.peg.2664).
- H2O + Phosphatidylglycerophosphate ditetradec-7-enoyl → Phosphate + H+ + Phosphatidylglycerol ditetradec-7-enoyl in the cytosol_0. phosphatidylglycerol phosphate phosphatase (n-C14:1) (EC 3.1.3.27), encoded by (kb|g.3205.peg.398) or (kb|g.3205.peg.211).
- H2O + Phosphatidylglycerol ditetradec-7-enoyl → H+ + tetradecenoate + 1-Acyl-sn-glycero-3-phosphoglycerol tetradec-7-enoyl in the cytosol_0. Phospholipase A2 (phosphatidylglycerol, n-C14:1) (periplasm) (EC 3.1.1.4), encoded by kb|g.3205.peg.2840.
- H2O + 1-Acyl-sn-glycero-3-phosphoethanolamine tetradec-7-enoyl ⇌ H+ + Glycerophosphoethanolamine + tetradecenoate in the cytosol_0. Lysophospholipase L1 (2-acylglycerophosphoethanolamine, n-C14:1) (periplasm) (EC 3.1.1.5), encoded by kb|g.3205.peg.2103.
- H2O + 1-Acyl-sn-glycero-3-phosphoethanolamine hexadec-9-enoyl ⇌ H+ + Glycerophosphoethanolamine + hexadecenoate in the cytosol_0. Lysophospholipase L1 (2-acylglycerophosphoethanolamine, n-C16:1) (periplasm) (EC 3.1.1.5), encoded by kb|g.3205.peg.2103.
- H2O + L-2-Lysophosphatidylethanolamine ⇌ H+ + Glycerophosphoethanolamine + octadecenoate in the cytosol_0. Lysophospholipase L1 (2-acylglycerophosphoethanolamine, n-C18:1) (periplasm) (EC 3.1.1.5), encoded by kb|g.3205.peg.2103.
- H2O + 2-Acyl-sn-glycero-3-phosphoethanolamine octadec-11-enoyl ⇌ H+ + Glycerophosphoethanolamine + octadecenoate in the cytosol_0. Lysophospholipase L2 (2-acylglycerophosphoethanolamine, n-C18:1) (EC 3.1.1.5), encoded by kb|g.3205.peg.2103.
- H2O + 1-Acyl-sn-glycero-3-phosphoethanolamine dodecanoyl ⇌ H+ + Glycerophosphoethanolamine + ddca in the cytosol_0. Lysophospholipase L1 (2-acylglycerophosphoethanolamine, n-C12:0) (periplasm) (EC 3.1.1.5), encoded by kb|g.3205.peg.2103.
- H2O + 2-Acyl-sn-glycero-3-phosphoethanolamine dodecanoyl ⇌ H+ + Glycerophosphoethanolamine + ddca in the cytosol_0. Lysophospholipase L2 (2-acylglycerophosphoethanolamine, n-C12:0) (EC 3.1.1.5), encoded by kb|g.3205.peg.2103.
- H2O + 2-Acyl-sn-glycero-3-phosphoethanolamine hexadec-9-enoyl ⇌ H+ + Glycerophosphoethanolamine + hexadecenoate in the cytosol_0. Lysophospholipase L2 (2-acylglycerophosphoethanolamine, n-C16:1) (EC 3.1.1.5), encoded by kb|g.3205.peg.2103.
- H2O + 1-Acyl-sn-glycero-3-phosphoethanolamine tetradecanoyl ⇌ H+ + Glycerophosphoethanolamine + Myristic acid in the cytosol_0. Lysophospholipase L1 (2-acylglycerophosphoethanolamine, n-C14:0) (periplasm) (EC 3.1.1.5), encoded by kb|g.3205.peg.2103.
- H2O + 2-Acyl-sn-glycero-3-phosphoethanolamine tetradecanoyl ⇌ H+ + Glycerophosphoethanolamine + Myristic acid in the cytosol_0. Lysophospholipase L2 (2-acylglycerophosphoethanolamine, n-C14:0) (EC 3.1.1.5), encoded by kb|g.3205.peg.2103.
- H2O + 2-Acyl-sn-glycero-3-phosphoethanolamine (n-C18:0) ⇌ H+ + Glycerophosphoethanolamine + ocdca in the cytosol_0. Lysophospholipase L2 (2-acylglycerophosphoethanolamine, n-C18:0) (EC 3.1.1.5), encoded by kb|g.3205.peg.2103.
- H2O + phosphatidylethanolamine dioctadecanoyl ⇌ H+ + ocdca + 2-Acyl-sn-glycero-3-phosphoethanolamine (n-C18:0) in the cytosol_0. Phospholipase A1 (phosphatidylethanolamine, n-C18:0) (periplasm) (EC 3.1.1.32), encoded by kb|g.3205.peg.2840.
- H2O + phosphatidylethanolamine dioctadecanoyl ⇌ 3 H+ + ocdca + L-2-Lysophosphatidylethanolamine in the cytosol_0. Phospholipase A2 (phosphatidylethanolamine, n-C18:0) (periplasm) (EC 3.1.1.4), encoded by kb|g.3205.peg.2840.
- H2O + phosphatidylethanolamine dioctadec-11-enoyl ⇌ H+ + L-2-Lysophosphatidylethanolamine + octadecenoate in the cytosol_0. Phospholipase A2 (phosphatidylethanolamine, n-C18:1) (periplasm) (EC 3.1.1.4), encoded by kb|g.3205.peg.2840.
- H2O + H+ + L-2-Lysophosphatidylethanolamine → Glycerophosphoethanolamine + ocdca in the cytosol_0. Lysophospholipase L1 (2-acylglycerophosphoethanolamine, n-C18:0) (periplasm) (EC 3.1.1.5), encoded by kb|g.3205.peg.2103.
- H2O + Phosphatidylglycerol dioctadec-11-enoyl ⇌ H+ + octadecenoate + 2-Acyl-sn-glycero-3-phosphoglycerol octadec-11-enoyl in the cytosol_0. Phospholipase A1 (phosphatidylglycerol, n-C18:1) (periplasm) (EC 3.1.1.32), encoded by kb|g.3205.peg.2840.
- H2O + 1,2-dioctadec-11-enoyl-sn-glycerol 3-phosphate ⇌ H+ + octadecenoate + 1-octadec-11-enoyl-sn-glycerol 3-phosphate in the cytosol_0. Phospholipase A2 (phosphatidate, n-C18:1) (periplasm) (EC 3.1.1.4), encoded by kb|g.3205.peg.2840.
- ATP + CoA + H+ + octadecenoate → PPi + AMP + Octadecenoyl-CoA in the cytosol_0. fatty-acid--CoA ligase (octadecenoate), encoded by (kb|g.3205.peg.4263) or (kb|g.3205.peg.3723) or (kb|g.3205.peg.3813) or (kb|g.3205.peg.3321).
- H2O + phosphatidylethanolamine dioctadec-11-enoyl ⇌ H+ + octadecenoate + 2-Acyl-sn-glycero-3-phosphoethanolamine octadec-11-enoyl in the cytosol_0. Phospholipase A1 (phosphatidylethanolamine, n-C18:1) (periplasm) (EC 3.1.1.32), encoded by kb|g.3205.peg.2840.
- H2O + 1,2-dioctadec-11-enoyl-sn-glycerol 3-phosphate ⇌ H+ + octadecenoate + 2-octadec-11-enoyl-sn-glycerol 3-phosphate in the cytosol_0. Phospholipase A1 (phosphatidate, n-C18:1) (periplasm) (EC 3.1.1.32), encoded by kb|g.3205.peg.2840.
- Octadecenoyl-ACP + 1-octadec-11-enoyl-sn-glycerol 3-phosphate → ACP + 1,2-dioctadec-11-enoyl-sn-glycerol 3-phosphate in the cytosol_0. 1-octadec-7-enoyl-sn-glycerol 3-phosphate O-acyltransferase (n-C18:1) (EC 2.3.1.51), encoded by kb|g.3205.peg.3999.
- CTP + 1,2-dioctadec-11-enoyl-sn-glycerol 3-phosphate ⇌ PPi + CDP-1,2-dioctadec-11-enoylglycerol in the cytosol_0. CDP-diacylglycerol synthetase (n-C18:1) (EC 2.7.7.41), encoded by (kb|g.3205.peg.2561) or (kb|g.3205.peg.2332).
- H2O + CDP-1,2-dioctadec-11-enoylglycerol → CMP + 1,2-dioctadec-11-enoyl-sn-glycerol 3-phosphate in the cytosol_0. CDP-Diacylglycerol pyrophostatase (n-C18:1) (EC 3.6.1.26), encoded by kb|g.3205.peg.432.
- ATP + 1,2-Diacyl-sn-glycerol dioctadec-11-enoyl ⇌ ADP + 1,2-dioctadec-11-enoyl-sn-glycerol 3-phosphate in the cytosol_0. diacylglycerol kinase (n-C18:1) (EC 2.7.1.107), encoded by kb|g.3205.peg.1980.
- L-Serine + CDP-1,2-dioctadec-11-enoylglycerol → CMP + H+ + phosphatidylserine dioctadec-11-enoyl in the cytosol_0. Phosphatidylserine syntase (n-C18:1) (EC 2.7.8.8), encoded by kb|g.3205.peg.4834.
- 2 H+ + phosphatidylserine dioctadec-11-enoyl ⇌ CO2 + phosphatidylethanolamine dioctadec-11-enoyl in the cytosol_0. Phosphatidylserine decarboxylase (n-C18:1) (EC 4.1.1.65), encoded by kb|g.3205.peg.1952.
- H2O + Phosphatidylglycerol ditetradecanoyl ⇌ H+ + Myristic acid + 1-Acyl-sn-glycero-3-phosphoglycerol tetradecanoyl in the cytosol_0. Phospholipase A2 (phosphatidylglycerol, n-C14:0) (periplasm) (EC 3.1.1.4), encoded by kb|g.3205.peg.2840.
- H2O + 1,2-ditetradecanoyl-sn-glycerol 3-phosphate ⇌ H+ + Myristic acid + 1-tetradecanoyl-sn-glycerol 3-phosphate in the cytosol_0. Phospholipase A2 (phosphatidate, n-C14:0) (periplasm) (EC 3.1.1.4), encoded by kb|g.3205.peg.2840.
- H2O + 1-Acyl-sn-glycero-3-phosphoglycerol tetradecanoyl ⇌ H+ + Glycerophosphoglycerol + Myristic acid in the cytosol_0. Lysophospholipase L1 (2-acylglycerophosphoglycerol, n-C14:0) (periplasm) (EC 3.1.1.5), encoded by kb|g.3205.peg.2103.
- H2O + 1-Acyl-sn-glycero-3-phosphoglycerol dodecanoyl ⇌ H+ + ddca + Glycerophosphoglycerol in the cytosol_0. Lysophospholipase L1 (2-acylglycerophosphoglycerol, n-C12:0) (periplasm) (EC 3.1.1.5), encoded by kb|g.3205.peg.2103.
- H2O + Phosphatidylglycerol didodecanoyl ⇌ H+ + ddca + 1-Acyl-sn-glycero-3-phosphoglycerol dodecanoyl in the cytosol_0. Phospholipase A2 (phosphatidylglycerol, n-C12:0) (periplasm) (EC 3.1.1.4), encoded by kb|g.3205.peg.2840.
- H2O + 1,2-didodecanoyl-sn-glycerol 3-phosphate ⇌ H+ + ddca + 1-dodecanoyl-sn-glycerol 3-phosphate in the cytosol_0. Phospholipase A2 (phosphatidate, n-C12:0) (periplasm) (EC 3.1.1.4), encoded by kb|g.3205.peg.2840.
- H2O + phosphatidylethanolamine didodecanoyl ⇌ H+ + ddca + 2-Acyl-sn-glycero-3-phosphoethanolamine dodecanoyl in the cytosol_0. Phospholipase A1 (phosphatidylethanolamine, n-C12:0) (periplasm) (EC 3.1.1.32), encoded by kb|g.3205.peg.2840.
- H2O + 1-dodecanoyl-sn-glycerol 3-phosphate ⇌ H+ + Glycerol-3-phosphate + ddca in the cytosol_0. Lysophospholipase L1 (2-acylglycerophosphotidate, n-C12:0) (periplasm) (EC 3.1.1.5), encoded by kb|g.3205.peg.2103.
- Glycerol-3-phosphate + Octadecenoyl-ACP → ACP + 1-octadec-11-enoyl-sn-glycerol 3-phosphate in the cytosol_0. glycerol-3-phosphate acyltransferase (C18:1) (EC 2.3.1.15), encoded by ((kb|g.3205.peg.3872) and (kb|g.3205.peg.1249)) or (kb|g.3205.peg.1468).
- Glycerol-3-phosphate + CDP-1,2-dioctadecanoylglycerol ⇌ CMP + Phosphatidylglycerophosphate dioctadecanoyl in the cytosol_0. Phosphatidylglycerol synthase (n-C18:0) (EC 2.7.8.5), encoded by (kb|g.3205.peg.3190) or (kb|g.3205.peg.2664).
- H2O + Phosphatidylglycerophosphate dioctadecanoyl → Phosphate + H+ + Phosphatidylglycerol dioctadecanoyl in the cytosol_0. phosphatidylglycerol phosphate phosphatase (n-C18:0) (EC 3.1.3.27), encoded by (kb|g.3205.peg.398) or (kb|g.3205.peg.211).
- Glycerol-3-phosphate + Myristoyl-ACP → ACP + 1-tetradecanoyl-sn-glycerol 3-phosphate in the cytosol_0. glycerol-3-phosphate acyltransferase (C14:0) (EC 2.3.1.15), encoded by ((kb|g.3205.peg.3872) and (kb|g.3205.peg.1249)) or (kb|g.3205.peg.1468).
- H2O + 1-tetradecanoyl-sn-glycerol 3-phosphate ⇌ H+ + Glycerol-3-phosphate + Myristic acid in the cytosol_0. Lysophospholipase L1 (2-acylglycerophosphotidate, n-C14:0) (periplasm) (EC 3.1.1.5), encoded by kb|g.3205.peg.2103.
- Glycerol-3-phosphate + CDP-1,2-didodecanoylglycerol ⇌ CMP + Phosphatidylglycerophosphate didodecanoyl in the cytosol_0. Phosphatidylglycerol synthase (n-C12:0) (EC 2.7.8.5), encoded by (kb|g.3205.peg.3190) or (kb|g.3205.peg.2664).
- H2O + Phosphatidylglycerophosphate didodecanoyl → Phosphate + H+ + Phosphatidylglycerol didodecanoyl in the cytosol_0. phosphatidylglycerol phosphate phosphatase (n-C14:0) (EC 3.1.3.27), encoded by (kb|g.3205.peg.398) or (kb|g.3205.peg.211).
- H2O + Phosphatidylglycerol didodecanoyl ⇌ H+ + ddca + 2-Acyl-sn-glycero-3-phosphoglycerol dodecanoyl in the cytosol_0. Phospholipase A1 (phosphatidylglycerol, n-C12:0) (periplasm) (EC 3.1.1.32), encoded by kb|g.3205.peg.2840.
- H2O + 2-Acyl-sn-glycero-3-phosphoglycerol dodecanoyl ⇌ H+ + ddca + Glycerophosphoglycerol in the cytosol_0. Lysophospholipase L2 (2-acylglycerophosphoglycerol, n-C12:0) (EC 3.1.1.5), encoded by kb|g.3205.peg.2103.
- H2O + phosphatidylethanolamine didodecanoyl ⇌ H+ + ddca + 1-Acyl-sn-glycero-3-phosphoethanolamine dodecanoyl in the cytosol_0. Phospholipase A2 (phosphatidylethanolamine, n-C12:0) (periplasm) (EC 3.1.1.4), encoded by kb|g.3205.peg.2840.
- H2O + 1,2-didodecanoyl-sn-glycerol 3-phosphate ⇌ H+ + ddca + 2-dodecanoyl-sn-glycerol 3-phosphate in the cytosol_0. Phospholipase A1 (phosphatidate, n-C12:0) (periplasm) (EC 3.1.1.32), encoded by kb|g.3205.peg.2840.
- H2O + 2-Acyl-sn-glycero-3-phosphoglycerol hexadec-9-enoyl ⇌ H+ + Glycerophosphoglycerol + hexadecenoate in the cytosol_0. Lysophospholipase L2 (2-acylglycerophosphoglycerol, n-C16:1) (EC 3.1.1.5), encoded by kb|g.3205.peg.2103.
- H2O + 2-Acyl-sn-glycero-3-phosphoglycerol tetradecanoyl ⇌ H+ + Glycerophosphoglycerol + Myristic acid in the cytosol_0. Lysophospholipase L2 (2-acylglycerophosphoglycerol, n-C14:0) (EC 3.1.1.5), encoded by kb|g.3205.peg.2103.
- H2O + phosphatidylethanolamine dihexadec-9enoyl ⇌ H+ + hexadecenoate + 2-Acyl-sn-glycero-3-phosphoethanolamine hexadec-9-enoyl in the cytosol_0. Phospholipase A1 (phosphatidylethanolamine, n-C16:1) (periplasm) (EC 3.1.1.32), encoded by kb|g.3205.peg.2840.
- H2O + 1,2-dihexadec-9-enoyl-sn-glycerol 3-phosphate ⇌ H+ + hexadecenoate + 1-hexadec-9-enoyl-sn-glycerol 3-phosphate in the cytosol_0. Phospholipase A2 (phosphatidate, n-C16:1) (periplasm) (EC 3.1.1.4), encoded by kb|g.3205.peg.2840.
- H2O + 1,2-dihexadec-9-enoyl-sn-glycerol 3-phosphate ⇌ H+ + hexadecenoate + 2-hexadec-9-enoyl-sn-glycerol 3-phosphate in the cytosol_0. Phospholipase A1 (phosphatidate, n-C16:1) (periplasm) (EC 3.1.1.32), encoded by kb|g.3205.peg.2840.
- H2O + Phosphatidylglycerol dihexadec-9-enoyl ⇌ H+ + hexadecenoate + 2-Acyl-sn-glycero-3-phosphoglycerol hexadec-9-enoyl in the cytosol_0. Phospholipase A1 (phosphatidylglycerol, n-C16:1) (periplasm) (EC 3.1.1.32), encoded by kb|g.3205.peg.2840.
- ATP + CoA + H+ + hexadecenoate → PPi + AMP + Hexadecenoyl-CoA in the cytosol_0. fatty-acid--CoA ligase (hexadecenoate), peroxisomal, encoded by (kb|g.3205.peg.4263) or (kb|g.3205.peg.3723) or (kb|g.3205.peg.3813) or (kb|g.3205.peg.3321).
- H2O + phosphatidylethanolamine dihexadec-9enoyl ⇌ H+ + hexadecenoate + 1-Acyl-sn-glycero-3-phosphoethanolamine hexadec-9-enoyl in the cytosol_0. Phospholipase A2 (phosphatidylethanolamine, n-C16:1) (periplasm) (EC 3.1.1.4), encoded by kb|g.3205.peg.2840.
- H2O + Phosphatidylglycerol dihexadec-9-enoyl ⇌ H+ + hexadecenoate + 1-Acyl-sn-glycero-3-phosphoglycerol hexadec-9-enoyl in the cytosol_0. Phospholipase A2 (phosphatidylglycerol, n-C16:1) (periplasm) (EC 3.1.1.4), encoded by kb|g.3205.peg.2840.
- Hexadecenoyl-ACP + 1-hexadec-9-enoyl-sn-glycerol 3-phosphate → ACP + 1,2-dihexadec-9-enoyl-sn-glycerol 3-phosphate in the cytosol_0. 1-hexadec-7-enoyl-sn-glycerol 3-phosphate O-acyltransferase (n-C16:1) (EC 2.3.1.51), encoded by kb|g.3205.peg.3999.
- ATP + 1,2-Diacyl-sn-glycerol dihexadec-9-enoyl ⇌ ADP + 1,2-dihexadec-9-enoyl-sn-glycerol 3-phosphate in the cytosol_0. diacylglycerol kinase (n-C16:1) (EC 2.7.1.107), encoded by kb|g.3205.peg.1980.
- CTP + 1,2-dihexadec-9-enoyl-sn-glycerol 3-phosphate ⇌ PPi + CDP-1,2-dihexadec-9-enoylglycerol in the cytosol_0. CDP-diacylglycerol synthetase (n-C16:1) (EC 2.7.7.41), encoded by (kb|g.3205.peg.2561) or (kb|g.3205.peg.2332).
- H2O + CDP-1,2-dihexadec-9-enoylglycerol → CMP + 1,2-dihexadec-9-enoyl-sn-glycerol 3-phosphate in the cytosol_0. CDP-Diacylglycerol pyrophostatase (n-C16:1) (EC 3.6.1.26), encoded by kb|g.3205.peg.432.
- Glycerol-3-phosphate + CDP-1,2-dihexadec-9-enoylglycerol ⇌ CMP + Phosphatidylglycerophosphate dihexadec-9-enoyl in the cytosol_0. Phosphatidylglycerol synthase (n-C16:1) (EC 2.7.8.5), encoded by (kb|g.3205.peg.3190) or (kb|g.3205.peg.2664).